One subsystem of ecModel_batch (SysBioChalmers/EnzymeConstrained_humanModels), a genome-scale metabolic model of Homo sapiens: 781 reactions and 29 genes (part 2 of 4).

- 2.0276e-07 prot_Q9H4Y5 [extracellular] + pmet_HMR_2110 [cytosol] → 2-hydroxy-17beta-estradiol-1-S-glutathione [cytosol]. (No2), encoded by GSTO2.
- 2.0276e-07 prot_P09211 [extracellular] + pmet_HMR_2110 [cytosol] → 2-hydroxy-17beta-estradiol-1-S-glutathione [cytosol]. (No3), encoded by GSTP1.
- 2.0276e-07 prot_Q99735 [extracellular] + pmet_HMR_2110 [cytosol] → 2-hydroxy-17beta-estradiol-1-S-glutathione [cytosol]. (No4), encoded by MGST2.
- 2.0276e-07 prot_O43708 [extracellular] + pmet_HMR_2110 [cytosol] → 2-hydroxy-17beta-estradiol-1-S-glutathione [cytosol]. (No5), encoded by GSTZ1.
- 2.0276e-07 prot_P09488 [extracellular] + pmet_HMR_2110 [cytosol] → 2-hydroxy-17beta-estradiol-1-S-glutathione [cytosol]. (No6), encoded by GSTM1.
- 2.0276e-07 prot_O14880 [extracellular] + pmet_HMR_2110 [cytosol] → 2-hydroxy-17beta-estradiol-1-S-glutathione [cytosol]. (No7), encoded by MGST3.
- 2.0276e-07 prot_P78417 [extracellular] + pmet_HMR_2110 [cytosol] → 2-hydroxy-17beta-estradiol-1-S-glutathione [cytosol]. (No8), encoded by GSTO1.
- 2.0276e-07 prot_Q03013 [extracellular] + pmet_HMR_2110 [cytosol] → 2-hydroxy-17beta-estradiol-1-S-glutathione [cytosol]. (No9), encoded by GSTM4.
- 2.0276e-07 prot_O15217 [extracellular] + pmet_HMR_2110 [cytosol] → 2-hydroxy-17beta-estradiol-1-S-glutathione [cytosol]. (No10), encoded by GSTA4.
- 2.0276e-07 prot_Q9Y2Q3 [extracellular] + pmet_HMR_2110 [cytosol] → 2-hydroxy-17beta-estradiol-1-S-glutathione [cytosol]. (No11), encoded by GSTK1.
- 2.0276e-07 prot_P28161 [extracellular] + pmet_HMR_2110 [cytosol] → 2-hydroxy-17beta-estradiol-1-S-glutathione [cytosol]. (No12), encoded by GSTM2.
- 2.8935e-08 prot_Q9H4Y5 [extracellular] + pmet_HMR_2106_REV [cytosol] → 17beta-estradiol-2,3-quinone [cytosol] + GSH [cytosol]. (reversible) (No2), encoded by GSTO2.
- 2.8935e-08 prot_P09211 [extracellular] + pmet_HMR_2106_REV [cytosol] → 17beta-estradiol-2,3-quinone [cytosol] + GSH [cytosol]. (reversible) (No3), encoded by GSTP1.
- 2.8935e-08 prot_Q99735 [extracellular] + pmet_HMR_2106_REV [cytosol] → 17beta-estradiol-2,3-quinone [cytosol] + GSH [cytosol]. (reversible) (No4), encoded by MGST2.
- 2.8935e-08 prot_O43708 [extracellular] + pmet_HMR_2106_REV [cytosol] → 17beta-estradiol-2,3-quinone [cytosol] + GSH [cytosol]. (reversible) (No5), encoded by GSTZ1.
- 2.8935e-08 prot_P09488 [extracellular] + pmet_HMR_2106_REV [cytosol] → 17beta-estradiol-2,3-quinone [cytosol] + GSH [cytosol]. (reversible) (No6), encoded by GSTM1.
- 2.8935e-08 prot_O14880 [extracellular] + pmet_HMR_2106_REV [cytosol] → 17beta-estradiol-2,3-quinone [cytosol] + GSH [cytosol]. (reversible) (No7), encoded by MGST3.
- 2.8935e-08 prot_P78417 [extracellular] + pmet_HMR_2106_REV [cytosol] → 17beta-estradiol-2,3-quinone [cytosol] + GSH [cytosol]. (reversible) (No8), encoded by GSTO1.
- 2.8935e-08 prot_Q03013 [extracellular] + pmet_HMR_2106_REV [cytosol] → 17beta-estradiol-2,3-quinone [cytosol] + GSH [cytosol]. (reversible) (No9), encoded by GSTM4.
- 2.8935e-08 prot_O15217 [extracellular] + pmet_HMR_2106_REV [cytosol] → 17beta-estradiol-2,3-quinone [cytosol] + GSH [cytosol]. (reversible) (No10), encoded by GSTA4.
- 2.8935e-08 prot_Q9Y2Q3 [extracellular] + pmet_HMR_2106_REV [cytosol] → 17beta-estradiol-2,3-quinone [cytosol] + GSH [cytosol]. (reversible) (No11), encoded by GSTK1.
- 2.8935e-08 prot_P28161 [extracellular] + pmet_HMR_2106_REV [cytosol] → 17beta-estradiol-2,3-quinone [cytosol] + GSH [cytosol]. (reversible) (No12), encoded by GSTM2.
- 2.0276e-07 prot_Q9H4Y5 [extracellular] + pmet_HMR_2106 [cytosol] → 2-hydroxy-17beta-estradiol-4-S-glutathione [cytosol]. (No2), encoded by GSTO2.
- 2.0276e-07 prot_P09211 [extracellular] + pmet_HMR_2106 [cytosol] → 2-hydroxy-17beta-estradiol-4-S-glutathione [cytosol]. (No3), encoded by GSTP1.
- 2.0276e-07 prot_Q99735 [extracellular] + pmet_HMR_2106 [cytosol] → 2-hydroxy-17beta-estradiol-4-S-glutathione [cytosol]. (No4), encoded by MGST2.
- 2.0276e-07 prot_O43708 [extracellular] + pmet_HMR_2106 [cytosol] → 2-hydroxy-17beta-estradiol-4-S-glutathione [cytosol]. (No5), encoded by GSTZ1.
- 2.0276e-07 prot_P09488 [extracellular] + pmet_HMR_2106 [cytosol] → 2-hydroxy-17beta-estradiol-4-S-glutathione [cytosol]. (No6), encoded by GSTM1.
- 2.0276e-07 prot_O14880 [extracellular] + pmet_HMR_2106 [cytosol] → 2-hydroxy-17beta-estradiol-4-S-glutathione [cytosol]. (No7), encoded by MGST3.
- 2.0276e-07 prot_P78417 [extracellular] + pmet_HMR_2106 [cytosol] → 2-hydroxy-17beta-estradiol-4-S-glutathione [cytosol]. (No8), encoded by GSTO1.
- 2.0276e-07 prot_Q03013 [extracellular] + pmet_HMR_2106 [cytosol] → 2-hydroxy-17beta-estradiol-4-S-glutathione [cytosol]. (No9), encoded by GSTM4.
- 2.0276e-07 prot_O15217 [extracellular] + pmet_HMR_2106 [cytosol] → 2-hydroxy-17beta-estradiol-4-S-glutathione [cytosol]. (No10), encoded by GSTA4.
- 2.0276e-07 prot_Q9Y2Q3 [extracellular] + pmet_HMR_2106 [cytosol] → 2-hydroxy-17beta-estradiol-4-S-glutathione [cytosol]. (No11), encoded by GSTK1.
- 2.0276e-07 prot_P28161 [extracellular] + pmet_HMR_2106 [cytosol] → 2-hydroxy-17beta-estradiol-4-S-glutathione [cytosol]. (No12), encoded by GSTM2.
- 2.8935e-08 prot_Q9H4Y5 [extracellular] + pmet_HMR_2095_REV [cytosol] → 17beta-estradiol-3,4-quinone [cytosol] + GSH [cytosol]. (reversible) (No2), encoded by GSTO2.
- 2.8935e-08 prot_P09211 [extracellular] + pmet_HMR_2095_REV [cytosol] → 17beta-estradiol-3,4-quinone [cytosol] + GSH [cytosol]. (reversible) (No3), encoded by GSTP1.
- 2.8935e-08 prot_Q99735 [extracellular] + pmet_HMR_2095_REV [cytosol] → 17beta-estradiol-3,4-quinone [cytosol] + GSH [cytosol]. (reversible) (No4), encoded by MGST2.
- 2.8935e-08 prot_O43708 [extracellular] + pmet_HMR_2095_REV [cytosol] → 17beta-estradiol-3,4-quinone [cytosol] + GSH [cytosol]. (reversible) (No5), encoded by GSTZ1.
- 2.8935e-08 prot_P09488 [extracellular] + pmet_HMR_2095_REV [cytosol] → 17beta-estradiol-3,4-quinone [cytosol] + GSH [cytosol]. (reversible) (No6), encoded by GSTM1.
- 2.8935e-08 prot_O14880 [extracellular] + pmet_HMR_2095_REV [cytosol] → 17beta-estradiol-3,4-quinone [cytosol] + GSH [cytosol]. (reversible) (No7), encoded by MGST3.
- 2.8935e-08 prot_P78417 [extracellular] + pmet_HMR_2095_REV [cytosol] → 17beta-estradiol-3,4-quinone [cytosol] + GSH [cytosol]. (reversible) (No8), encoded by GSTO1.
- 2.8935e-08 prot_Q03013 [extracellular] + pmet_HMR_2095_REV [cytosol] → 17beta-estradiol-3,4-quinone [cytosol] + GSH [cytosol]. (reversible) (No9), encoded by GSTM4.
- 2.8935e-08 prot_O15217 [extracellular] + pmet_HMR_2095_REV [cytosol] → 17beta-estradiol-3,4-quinone [cytosol] + GSH [cytosol]. (reversible) (No10), encoded by GSTA4.
- 2.8935e-08 prot_Q9Y2Q3 [extracellular] + pmet_HMR_2095_REV [cytosol] → 17beta-estradiol-3,4-quinone [cytosol] + GSH [cytosol]. (reversible) (No11), encoded by GSTK1.
- 2.8935e-08 prot_P28161 [extracellular] + pmet_HMR_2095_REV [cytosol] → 17beta-estradiol-3,4-quinone [cytosol] + GSH [cytosol]. (reversible) (No12), encoded by GSTM2.
- 2.0276e-07 prot_Q9H4Y5 [extracellular] + pmet_HMR_2095 [cytosol] → 4-hydroxy-17beta-estradiol-2-S-glutathione [cytosol]. (No2), encoded by GSTO2.
- 2.0276e-07 prot_P09211 [extracellular] + pmet_HMR_2095 [cytosol] → 4-hydroxy-17beta-estradiol-2-S-glutathione [cytosol]. (No3), encoded by GSTP1.
- 2.0276e-07 prot_Q99735 [extracellular] + pmet_HMR_2095 [cytosol] → 4-hydroxy-17beta-estradiol-2-S-glutathione [cytosol]. (No4), encoded by MGST2.
- 2.0276e-07 prot_O43708 [extracellular] + pmet_HMR_2095 [cytosol] → 4-hydroxy-17beta-estradiol-2-S-glutathione [cytosol]. (No5), encoded by GSTZ1.
- 2.0276e-07 prot_P09488 [extracellular] + pmet_HMR_2095 [cytosol] → 4-hydroxy-17beta-estradiol-2-S-glutathione [cytosol]. (No6), encoded by GSTM1.
- 2.0276e-07 prot_O14880 [extracellular] + pmet_HMR_2095 [cytosol] → 4-hydroxy-17beta-estradiol-2-S-glutathione [cytosol]. (No7), encoded by MGST3.
- 2.0276e-07 prot_P78417 [extracellular] + pmet_HMR_2095 [cytosol] → 4-hydroxy-17beta-estradiol-2-S-glutathione [cytosol]. (No8), encoded by GSTO1.
- 2.0276e-07 prot_Q03013 [extracellular] + pmet_HMR_2095 [cytosol] → 4-hydroxy-17beta-estradiol-2-S-glutathione [cytosol]. (No9), encoded by GSTM4.
- 2.0276e-07 prot_O15217 [extracellular] + pmet_HMR_2095 [cytosol] → 4-hydroxy-17beta-estradiol-2-S-glutathione [cytosol]. (No10), encoded by GSTA4.
- 2.0276e-07 prot_Q9Y2Q3 [extracellular] + pmet_HMR_2095 [cytosol] → 4-hydroxy-17beta-estradiol-2-S-glutathione [cytosol]. (No11), encoded by GSTK1.
- 2.0276e-07 prot_P28161 [extracellular] + pmet_HMR_2095 [cytosol] → 4-hydroxy-17beta-estradiol-2-S-glutathione [cytosol]. (No12), encoded by GSTM2.
- 2.8935e-08 prot_Q9H4Y5 [extracellular] + pmet_HMR_2072 [cytosol] → estrone-2,3-quinone [cytosol] + GSH [cytosol]. (No2), encoded by GSTO2.
- 2.8935e-08 prot_P09211 [extracellular] + pmet_HMR_2072 [cytosol] → estrone-2,3-quinone [cytosol] + GSH [cytosol]. (No3), encoded by GSTP1.
- 2.8935e-08 prot_Q99735 [extracellular] + pmet_HMR_2072 [cytosol] → estrone-2,3-quinone [cytosol] + GSH [cytosol]. (No4), encoded by MGST2.
- 2.8935e-08 prot_O43708 [extracellular] + pmet_HMR_2072 [cytosol] → estrone-2,3-quinone [cytosol] + GSH [cytosol]. (No5), encoded by GSTZ1.
- 2.8935e-08 prot_P09488 [extracellular] + pmet_HMR_2072 [cytosol] → estrone-2,3-quinone [cytosol] + GSH [cytosol]. (No6), encoded by GSTM1.
- 2.8935e-08 prot_O14880 [extracellular] + pmet_HMR_2072 [cytosol] → estrone-2,3-quinone [cytosol] + GSH [cytosol]. (No7), encoded by MGST3.
- 2.8935e-08 prot_P78417 [extracellular] + pmet_HMR_2072 [cytosol] → estrone-2,3-quinone [cytosol] + GSH [cytosol]. (No8), encoded by GSTO1.
- 2.8935e-08 prot_Q03013 [extracellular] + pmet_HMR_2072 [cytosol] → estrone-2,3-quinone [cytosol] + GSH [cytosol]. (No9), encoded by GSTM4.
- 2.8935e-08 prot_O15217 [extracellular] + pmet_HMR_2072 [cytosol] → estrone-2,3-quinone [cytosol] + GSH [cytosol]. (No10), encoded by GSTA4.
- 2.8935e-08 prot_Q9Y2Q3 [extracellular] + pmet_HMR_2072 [cytosol] → estrone-2,3-quinone [cytosol] + GSH [cytosol]. (No11), encoded by GSTK1.
- 2.8935e-08 prot_P28161 [extracellular] + pmet_HMR_2072 [cytosol] → estrone-2,3-quinone [cytosol] + GSH [cytosol]. (No12), encoded by GSTM2.
- 2.0276e-07 prot_Q9H4Y5 [extracellular] + pmet_HMR_2072_REV [cytosol] → 2-hydroxyestrone-4-S-glutathione [cytosol]. (reversible) (No2), encoded by GSTO2.
- 2.0276e-07 prot_P09211 [extracellular] + pmet_HMR_2072_REV [cytosol] → 2-hydroxyestrone-4-S-glutathione [cytosol]. (reversible) (No3), encoded by GSTP1.
- 2.0276e-07 prot_Q99735 [extracellular] + pmet_HMR_2072_REV [cytosol] → 2-hydroxyestrone-4-S-glutathione [cytosol]. (reversible) (No4), encoded by MGST2.
- 2.0276e-07 prot_O43708 [extracellular] + pmet_HMR_2072_REV [cytosol] → 2-hydroxyestrone-4-S-glutathione [cytosol]. (reversible) (No5), encoded by GSTZ1.
- 2.0276e-07 prot_P09488 [extracellular] + pmet_HMR_2072_REV [cytosol] → 2-hydroxyestrone-4-S-glutathione [cytosol]. (reversible) (No6), encoded by GSTM1.
- 2.0276e-07 prot_O14880 [extracellular] + pmet_HMR_2072_REV [cytosol] → 2-hydroxyestrone-4-S-glutathione [cytosol]. (reversible) (No7), encoded by MGST3.
- 2.0276e-07 prot_P78417 [extracellular] + pmet_HMR_2072_REV [cytosol] → 2-hydroxyestrone-4-S-glutathione [cytosol]. (reversible) (No8), encoded by GSTO1.
- 2.0276e-07 prot_Q03013 [extracellular] + pmet_HMR_2072_REV [cytosol] → 2-hydroxyestrone-4-S-glutathione [cytosol]. (reversible) (No9), encoded by GSTM4.
- 2.0276e-07 prot_O15217 [extracellular] + pmet_HMR_2072_REV [cytosol] → 2-hydroxyestrone-4-S-glutathione [cytosol]. (reversible) (No10), encoded by GSTA4.
- 2.0276e-07 prot_Q9Y2Q3 [extracellular] + pmet_HMR_2072_REV [cytosol] → 2-hydroxyestrone-4-S-glutathione [cytosol]. (reversible) (No11), encoded by GSTK1.
- 2.0276e-07 prot_P28161 [extracellular] + pmet_HMR_2072_REV [cytosol] → 2-hydroxyestrone-4-S-glutathione [cytosol]. (reversible) (No12), encoded by GSTM2.
- 2.8935e-08 prot_Q9H4Y5 [extracellular] + pmet_HMR_2068 [cytosol] → estrone-2,3-quinone [cytosol] + GSH [cytosol]. (No2), encoded by GSTO2.
- 2.8935e-08 prot_P09211 [extracellular] + pmet_HMR_2068 [cytosol] → estrone-2,3-quinone [cytosol] + GSH [cytosol]. (No3), encoded by GSTP1.
- 2.8935e-08 prot_Q99735 [extracellular] + pmet_HMR_2068 [cytosol] → estrone-2,3-quinone [cytosol] + GSH [cytosol]. (No4), encoded by MGST2.
- 2.8935e-08 prot_O43708 [extracellular] + pmet_HMR_2068 [cytosol] → estrone-2,3-quinone [cytosol] + GSH [cytosol]. (No5), encoded by GSTZ1.
- 2.8935e-08 prot_P09488 [extracellular] + pmet_HMR_2068 [cytosol] → estrone-2,3-quinone [cytosol] + GSH [cytosol]. (No6), encoded by GSTM1.
- 2.8935e-08 prot_O14880 [extracellular] + pmet_HMR_2068 [cytosol] → estrone-2,3-quinone [cytosol] + GSH [cytosol]. (No7), encoded by MGST3.
- 2.8935e-08 prot_P78417 [extracellular] + pmet_HMR_2068 [cytosol] → estrone-2,3-quinone [cytosol] + GSH [cytosol]. (No8), encoded by GSTO1.
- 2.8935e-08 prot_Q03013 [extracellular] + pmet_HMR_2068 [cytosol] → estrone-2,3-quinone [cytosol] + GSH [cytosol]. (No9), encoded by GSTM4.
- 2.8935e-08 prot_O15217 [extracellular] + pmet_HMR_2068 [cytosol] → estrone-2,3-quinone [cytosol] + GSH [cytosol]. (No10), encoded by GSTA4.
- 2.8935e-08 prot_Q9Y2Q3 [extracellular] + pmet_HMR_2068 [cytosol] → estrone-2,3-quinone [cytosol] + GSH [cytosol]. (No11), encoded by GSTK1.
- 2.8935e-08 prot_P28161 [extracellular] + pmet_HMR_2068 [cytosol] → estrone-2,3-quinone [cytosol] + GSH [cytosol]. (No12), encoded by GSTM2.
- 2-hydroxyestrone-1-S-glutathione → pmet_HMR_2069 in the mitochondria. (arm), encoded by MGST1 or GSTO2 or GSTP1 or MGST2 or GSTZ1 or GSTM1 or MGST3 or GSTO1 or GSTM4 or GSTA4 or GSTK1 or GSTM2.
- 2.8935e-08 prot_P10620 [extracellular] + pmet_HMR_2069 [mitochondria] → estrone-2,3-quinone [mitochondria] + GSH [mitochondria]. (No1), encoded by MGST1.
- estrone-2,3-quinone + GSH → pmet_HMR_2069_REV in the mitochondria. (reversible) (arm), encoded by MGST1 or GSTO2 or GSTP1 or MGST2 or GSTZ1 or GSTM1 or MGST3 or GSTO1 or GSTM4 or GSTA4 or GSTK1 or GSTM2.
- 2.0276e-07 prot_P10620 [extracellular] + pmet_HMR_2069_REV [mitochondria] → 2-hydroxyestrone-1-S-glutathione [mitochondria]. (reversible) (No1), encoded by MGST1.
- 2.0276e-07 prot_Q9H4Y5 [extracellular] + pmet_HMR_2069_REV [mitochondria] → 2-hydroxyestrone-1-S-glutathione [mitochondria]. (reversible) (No2), encoded by GSTO2.
- 2.0276e-07 prot_P09211 [extracellular] + pmet_HMR_2069_REV [mitochondria] → 2-hydroxyestrone-1-S-glutathione [mitochondria]. (reversible) (No3), encoded by GSTP1.
- 2.0276e-07 prot_Q99735 [extracellular] + pmet_HMR_2069_REV [mitochondria] → 2-hydroxyestrone-1-S-glutathione [mitochondria]. (reversible) (No4), encoded by MGST2.
- 2.0276e-07 prot_O43708 [extracellular] + pmet_HMR_2069_REV [mitochondria] → 2-hydroxyestrone-1-S-glutathione [mitochondria]. (reversible) (No5), encoded by GSTZ1.
- 2.0276e-07 prot_P09488 [extracellular] + pmet_HMR_2069_REV [mitochondria] → 2-hydroxyestrone-1-S-glutathione [mitochondria]. (reversible) (No6), encoded by GSTM1.
- 2.0276e-07 prot_O14880 [extracellular] + pmet_HMR_2069_REV [mitochondria] → 2-hydroxyestrone-1-S-glutathione [mitochondria]. (reversible) (No7), encoded by MGST3.
- 2.0276e-07 prot_P78417 [extracellular] + pmet_HMR_2069_REV [mitochondria] → 2-hydroxyestrone-1-S-glutathione [mitochondria]. (reversible) (No8), encoded by GSTO1.
- 2.0276e-07 prot_Q03013 [extracellular] + pmet_HMR_2069_REV [mitochondria] → 2-hydroxyestrone-1-S-glutathione [mitochondria]. (reversible) (No9), encoded by GSTM4.
- 2.0276e-07 prot_O15217 [extracellular] + pmet_HMR_2069_REV [mitochondria] → 2-hydroxyestrone-1-S-glutathione [mitochondria]. (reversible) (No10), encoded by GSTA4.
- 2.0276e-07 prot_Q9Y2Q3 [extracellular] + pmet_HMR_2069_REV [mitochondria] → 2-hydroxyestrone-1-S-glutathione [mitochondria]. (reversible) (No11), encoded by GSTK1.
- 2.0276e-07 prot_P28161 [extracellular] + pmet_HMR_2069_REV [mitochondria] → 2-hydroxyestrone-1-S-glutathione [mitochondria]. (reversible) (No12), encoded by GSTM2.
- estrone-2,3-quinone + GSH → pmet_HMR_2073_REV in the mitochondria. (reversible) (arm), encoded by MGST1 or GSTO2 or GSTP1 or MGST2 or GSTZ1 or GSTM1 or MGST3 or GSTO1 or GSTM4 or GSTA4 or GSTK1 or GSTM2.
- 2.0276e-07 prot_P10620 [extracellular] + pmet_HMR_2073_REV [mitochondria] → 2-hydroxyestrone-4-S-glutathione [mitochondria]. (reversible) (No1), encoded by MGST1.
- 2-hydroxyestrone-4-S-glutathione → pmet_HMR_2073 in the mitochondria. (arm), encoded by MGST1 or GSTO2 or GSTP1 or MGST2 or GSTZ1 or GSTM1 or MGST3 or GSTO1 or GSTM4 or GSTA4 or GSTK1 or GSTM2.
- 2.8935e-08 prot_P10620 [extracellular] + pmet_HMR_2073 [mitochondria] → estrone-2,3-quinone [mitochondria] + GSH [mitochondria]. (No1), encoded by MGST1.
- 17beta-estradiol-3,4-quinone + GSH → pmet_HMR_2096 in the mitochondria. (arm), encoded by MGST1 or GSTO2 or GSTP1 or MGST2 or GSTZ1 or GSTM1 or MGST3 or GSTO1 or GSTM4 or GSTA4 or GSTK1 or GSTM2.
- 2.0276e-07 prot_P10620 [extracellular] + pmet_HMR_2096 [mitochondria] → 4-hydroxy-17beta-estradiol-2-S-glutathione [mitochondria]. (No1), encoded by MGST1.
- 4-hydroxy-17beta-estradiol-2-S-glutathione → pmet_HMR_2096_REV in the mitochondria. (reversible) (arm), encoded by MGST1 or GSTO2 or GSTP1 or MGST2 or GSTZ1 or GSTM1 or MGST3 or GSTO1 or GSTM4 or GSTA4 or GSTK1 or GSTM2.
- 2.8935e-08 prot_P10620 [extracellular] + pmet_HMR_2096_REV [mitochondria] → 17beta-estradiol-3,4-quinone [mitochondria] + GSH [mitochondria]. (reversible) (No1), encoded by MGST1.
- 17beta-estradiol-2,3-quinone + GSH → pmet_HMR_2107 in the mitochondria. (arm), encoded by MGST1 or GSTO2 or GSTP1 or MGST2 or GSTZ1 or GSTM1 or MGST3 or GSTO1 or GSTM4 or GSTA4 or GSTK1 or GSTM2.
- 2.0276e-07 prot_P10620 [extracellular] + pmet_HMR_2107 [mitochondria] → 2-hydroxy-17beta-estradiol-4-S-glutathione [mitochondria]. (No1), encoded by MGST1.
- 2-hydroxy-17beta-estradiol-4-S-glutathione → pmet_HMR_2107_REV in the mitochondria. (reversible) (arm), encoded by MGST1 or GSTO2 or GSTP1 or MGST2 or GSTZ1 or GSTM1 or MGST3 or GSTO1 or GSTM4 or GSTA4 or GSTK1 or GSTM2.
- 2.8935e-08 prot_P10620 [extracellular] + pmet_HMR_2107_REV [mitochondria] → 17beta-estradiol-2,3-quinone [mitochondria] + GSH [mitochondria]. (reversible) (No1), encoded by MGST1.
- 17beta-estradiol-2,3-quinone + GSH → pmet_HMR_2111 in the mitochondria. (arm), encoded by MGST1 or GSTO2 or GSTP1 or MGST2 or GSTZ1 or GSTM1 or MGST3 or GSTO1 or GSTM4 or GSTA4 or GSTK1 or GSTM2.
- 2.0276e-07 prot_P10620 [extracellular] + pmet_HMR_2111 [mitochondria] → 2-hydroxy-17beta-estradiol-1-S-glutathione [mitochondria]. (No1), encoded by MGST1.
- 2-hydroxy-17beta-estradiol-1-S-glutathione → pmet_HMR_2111_REV in the mitochondria. (reversible) (arm), encoded by MGST1 or GSTO2 or GSTP1 or MGST2 or GSTZ1 or GSTM1 or MGST3 or GSTO1 or GSTM4 or GSTA4 or GSTK1 or GSTM2.
- 2.8935e-08 prot_P10620 [extracellular] + pmet_HMR_2111_REV [mitochondria] → 17beta-estradiol-2,3-quinone [mitochondria] + GSH [mitochondria]. (reversible) (No1), encoded by MGST1.
- estrone-3,4-quinone + GSH → pmet_HMR_2084_REV in the mitochondria. (reversible) (arm), encoded by MGST1 or GSTO2 or GSTP1 or MGST2 or GSTZ1 or GSTM1 or MGST3 or GSTO1 or GSTM4 or GSTA4 or GSTK1 or GSTM2.
- 2.0276e-07 prot_P10620 [extracellular] + pmet_HMR_2084_REV [mitochondria] → 4-hydroxyestrone-2-S-glutathione [mitochondria]. (reversible) (No1), encoded by MGST1.
- 4-hydroxyestrone-2-S-glutathione → pmet_HMR_2084 in the mitochondria. (arm), encoded by MGST1 or GSTO2 or GSTP1 or MGST2 or GSTZ1 or GSTM1 or MGST3 or GSTO1 or GSTM4 or GSTA4 or GSTK1 or GSTM2.
- 2.8935e-08 prot_P10620 [extracellular] + pmet_HMR_2084 [mitochondria] → estrone-3,4-quinone [mitochondria] + GSH [mitochondria]. (No1), encoded by MGST1.
- 2.8935e-08 prot_Q9H4Y5 [extracellular] + pmet_HMR_2084 [mitochondria] → estrone-3,4-quinone [mitochondria] + GSH [mitochondria]. (No2), encoded by GSTO2.
- 2.8935e-08 prot_P09211 [extracellular] + pmet_HMR_2084 [mitochondria] → estrone-3,4-quinone [mitochondria] + GSH [mitochondria]. (No3), encoded by GSTP1.
- 2.8935e-08 prot_Q99735 [extracellular] + pmet_HMR_2084 [mitochondria] → estrone-3,4-quinone [mitochondria] + GSH [mitochondria]. (No4), encoded by MGST2.
- 2.8935e-08 prot_O43708 [extracellular] + pmet_HMR_2084 [mitochondria] → estrone-3,4-quinone [mitochondria] + GSH [mitochondria]. (No5), encoded by GSTZ1.
- 2.8935e-08 prot_P09488 [extracellular] + pmet_HMR_2084 [mitochondria] → estrone-3,4-quinone [mitochondria] + GSH [mitochondria]. (No6), encoded by GSTM1.
- 2.8935e-08 prot_O14880 [extracellular] + pmet_HMR_2084 [mitochondria] → estrone-3,4-quinone [mitochondria] + GSH [mitochondria]. (No7), encoded by MGST3.
- 2.8935e-08 prot_P78417 [extracellular] + pmet_HMR_2084 [mitochondria] → estrone-3,4-quinone [mitochondria] + GSH [mitochondria]. (No8), encoded by GSTO1.
- 2.8935e-08 prot_Q03013 [extracellular] + pmet_HMR_2084 [mitochondria] → estrone-3,4-quinone [mitochondria] + GSH [mitochondria]. (No9), encoded by GSTM4.
- 2.8935e-08 prot_O15217 [extracellular] + pmet_HMR_2084 [mitochondria] → estrone-3,4-quinone [mitochondria] + GSH [mitochondria]. (No10), encoded by GSTA4.
- 2.8935e-08 prot_Q9Y2Q3 [extracellular] + pmet_HMR_2084 [mitochondria] → estrone-3,4-quinone [mitochondria] + GSH [mitochondria]. (No11), encoded by GSTK1.
- 2.8935e-08 prot_P28161 [extracellular] + pmet_HMR_2084 [mitochondria] → estrone-3,4-quinone [mitochondria] + GSH [mitochondria]. (No12), encoded by GSTM2.
- 2.0276e-07 prot_Q9H4Y5 [extracellular] + pmet_HMR_2084_REV [mitochondria] → 4-hydroxyestrone-2-S-glutathione [mitochondria]. (reversible) (No2), encoded by GSTO2.
- 2.0276e-07 prot_P09211 [extracellular] + pmet_HMR_2084_REV [mitochondria] → 4-hydroxyestrone-2-S-glutathione [mitochondria]. (reversible) (No3), encoded by GSTP1.
- 2.0276e-07 prot_Q99735 [extracellular] + pmet_HMR_2084_REV [mitochondria] → 4-hydroxyestrone-2-S-glutathione [mitochondria]. (reversible) (No4), encoded by MGST2.
- 2.0276e-07 prot_O43708 [extracellular] + pmet_HMR_2084_REV [mitochondria] → 4-hydroxyestrone-2-S-glutathione [mitochondria]. (reversible) (No5), encoded by GSTZ1.
- 2.0276e-07 prot_P09488 [extracellular] + pmet_HMR_2084_REV [mitochondria] → 4-hydroxyestrone-2-S-glutathione [mitochondria]. (reversible) (No6), encoded by GSTM1.
- 2.0276e-07 prot_O14880 [extracellular] + pmet_HMR_2084_REV [mitochondria] → 4-hydroxyestrone-2-S-glutathione [mitochondria]. (reversible) (No7), encoded by MGST3.
- 2.0276e-07 prot_P78417 [extracellular] + pmet_HMR_2084_REV [mitochondria] → 4-hydroxyestrone-2-S-glutathione [mitochondria]. (reversible) (No8), encoded by GSTO1.
- 2.0276e-07 prot_Q03013 [extracellular] + pmet_HMR_2084_REV [mitochondria] → 4-hydroxyestrone-2-S-glutathione [mitochondria]. (reversible) (No9), encoded by GSTM4.
- 2.0276e-07 prot_O15217 [extracellular] + pmet_HMR_2084_REV [mitochondria] → 4-hydroxyestrone-2-S-glutathione [mitochondria]. (reversible) (No10), encoded by GSTA4.
- 2.0276e-07 prot_Q9Y2Q3 [extracellular] + pmet_HMR_2084_REV [mitochondria] → 4-hydroxyestrone-2-S-glutathione [mitochondria]. (reversible) (No11), encoded by GSTK1.
- 2.0276e-07 prot_P28161 [extracellular] + pmet_HMR_2084_REV [mitochondria] → 4-hydroxyestrone-2-S-glutathione [mitochondria]. (reversible) (No12), encoded by GSTM2.
- 2.8935e-08 prot_Q9H4Y5 [extracellular] + pmet_HMR_2111_REV [mitochondria] → 17beta-estradiol-2,3-quinone [mitochondria] + GSH [mitochondria]. (reversible) (No2), encoded by GSTO2.
- 2.8935e-08 prot_P09211 [extracellular] + pmet_HMR_2111_REV [mitochondria] → 17beta-estradiol-2,3-quinone [mitochondria] + GSH [mitochondria]. (reversible) (No3), encoded by GSTP1.
- 2.8935e-08 prot_Q99735 [extracellular] + pmet_HMR_2111_REV [mitochondria] → 17beta-estradiol-2,3-quinone [mitochondria] + GSH [mitochondria]. (reversible) (No4), encoded by MGST2.
- 2.8935e-08 prot_O43708 [extracellular] + pmet_HMR_2111_REV [mitochondria] → 17beta-estradiol-2,3-quinone [mitochondria] + GSH [mitochondria]. (reversible) (No5), encoded by GSTZ1.
- 2.8935e-08 prot_P09488 [extracellular] + pmet_HMR_2111_REV [mitochondria] → 17beta-estradiol-2,3-quinone [mitochondria] + GSH [mitochondria]. (reversible) (No6), encoded by GSTM1.
- 2.8935e-08 prot_O14880 [extracellular] + pmet_HMR_2111_REV [mitochondria] → 17beta-estradiol-2,3-quinone [mitochondria] + GSH [mitochondria]. (reversible) (No7), encoded by MGST3.
- 2.8935e-08 prot_P78417 [extracellular] + pmet_HMR_2111_REV [mitochondria] → 17beta-estradiol-2,3-quinone [mitochondria] + GSH [mitochondria]. (reversible) (No8), encoded by GSTO1.
- 2.8935e-08 prot_Q03013 [extracellular] + pmet_HMR_2111_REV [mitochondria] → 17beta-estradiol-2,3-quinone [mitochondria] + GSH [mitochondria]. (reversible) (No9), encoded by GSTM4.
- 2.8935e-08 prot_O15217 [extracellular] + pmet_HMR_2111_REV [mitochondria] → 17beta-estradiol-2,3-quinone [mitochondria] + GSH [mitochondria]. (reversible) (No10), encoded by GSTA4.
- 2.8935e-08 prot_Q9Y2Q3 [extracellular] + pmet_HMR_2111_REV [mitochondria] → 17beta-estradiol-2,3-quinone [mitochondria] + GSH [mitochondria]. (reversible) (No11), encoded by GSTK1.
- 2.8935e-08 prot_P28161 [extracellular] + pmet_HMR_2111_REV [mitochondria] → 17beta-estradiol-2,3-quinone [mitochondria] + GSH [mitochondria]. (reversible) (No12), encoded by GSTM2.
- 2.0276e-07 prot_Q9H4Y5 [extracellular] + pmet_HMR_2111 [mitochondria] → 2-hydroxy-17beta-estradiol-1-S-glutathione [mitochondria]. (No2), encoded by GSTO2.
- 2.0276e-07 prot_P09211 [extracellular] + pmet_HMR_2111 [mitochondria] → 2-hydroxy-17beta-estradiol-1-S-glutathione [mitochondria]. (No3), encoded by GSTP1.
- 2.0276e-07 prot_Q99735 [extracellular] + pmet_HMR_2111 [mitochondria] → 2-hydroxy-17beta-estradiol-1-S-glutathione [mitochondria]. (No4), encoded by MGST2.
- 2.0276e-07 prot_O43708 [extracellular] + pmet_HMR_2111 [mitochondria] → 2-hydroxy-17beta-estradiol-1-S-glutathione [mitochondria]. (No5), encoded by GSTZ1.
- 2.0276e-07 prot_P09488 [extracellular] + pmet_HMR_2111 [mitochondria] → 2-hydroxy-17beta-estradiol-1-S-glutathione [mitochondria]. (No6), encoded by GSTM1.
- 2.0276e-07 prot_O14880 [extracellular] + pmet_HMR_2111 [mitochondria] → 2-hydroxy-17beta-estradiol-1-S-glutathione [mitochondria]. (No7), encoded by MGST3.
- 2.0276e-07 prot_P78417 [extracellular] + pmet_HMR_2111 [mitochondria] → 2-hydroxy-17beta-estradiol-1-S-glutathione [mitochondria]. (No8), encoded by GSTO1.
- 2.0276e-07 prot_Q03013 [extracellular] + pmet_HMR_2111 [mitochondria] → 2-hydroxy-17beta-estradiol-1-S-glutathione [mitochondria]. (No9), encoded by GSTM4.
- 2.0276e-07 prot_O15217 [extracellular] + pmet_HMR_2111 [mitochondria] → 2-hydroxy-17beta-estradiol-1-S-glutathione [mitochondria]. (No10), encoded by GSTA4.
- 2.0276e-07 prot_Q9Y2Q3 [extracellular] + pmet_HMR_2111 [mitochondria] → 2-hydroxy-17beta-estradiol-1-S-glutathione [mitochondria]. (No11), encoded by GSTK1.
- 2.0276e-07 prot_P28161 [extracellular] + pmet_HMR_2111 [mitochondria] → 2-hydroxy-17beta-estradiol-1-S-glutathione [mitochondria]. (No12), encoded by GSTM2.
- 2.8935e-08 prot_Q9H4Y5 [extracellular] + pmet_HMR_2107_REV [mitochondria] → 17beta-estradiol-2,3-quinone [mitochondria] + GSH [mitochondria]. (reversible) (No2), encoded by GSTO2.
- 2.8935e-08 prot_P09211 [extracellular] + pmet_HMR_2107_REV [mitochondria] → 17beta-estradiol-2,3-quinone [mitochondria] + GSH [mitochondria]. (reversible) (No3), encoded by GSTP1.
- 2.8935e-08 prot_Q99735 [extracellular] + pmet_HMR_2107_REV [mitochondria] → 17beta-estradiol-2,3-quinone [mitochondria] + GSH [mitochondria]. (reversible) (No4), encoded by MGST2.
- 2.8935e-08 prot_O43708 [extracellular] + pmet_HMR_2107_REV [mitochondria] → 17beta-estradiol-2,3-quinone [mitochondria] + GSH [mitochondria]. (reversible) (No5), encoded by GSTZ1.
- 2.8935e-08 prot_P09488 [extracellular] + pmet_HMR_2107_REV [mitochondria] → 17beta-estradiol-2,3-quinone [mitochondria] + GSH [mitochondria]. (reversible) (No6), encoded by GSTM1.
- 2.8935e-08 prot_O14880 [extracellular] + pmet_HMR_2107_REV [mitochondria] → 17beta-estradiol-2,3-quinone [mitochondria] + GSH [mitochondria]. (reversible) (No7), encoded by MGST3.
- 2.8935e-08 prot_P78417 [extracellular] + pmet_HMR_2107_REV [mitochondria] → 17beta-estradiol-2,3-quinone [mitochondria] + GSH [mitochondria]. (reversible) (No8), encoded by GSTO1.
- 2.8935e-08 prot_Q03013 [extracellular] + pmet_HMR_2107_REV [mitochondria] → 17beta-estradiol-2,3-quinone [mitochondria] + GSH [mitochondria]. (reversible) (No9), encoded by GSTM4.
- 2.8935e-08 prot_O15217 [extracellular] + pmet_HMR_2107_REV [mitochondria] → 17beta-estradiol-2,3-quinone [mitochondria] + GSH [mitochondria]. (reversible) (No10), encoded by GSTA4.
- 2.8935e-08 prot_Q9Y2Q3 [extracellular] + pmet_HMR_2107_REV [mitochondria] → 17beta-estradiol-2,3-quinone [mitochondria] + GSH [mitochondria]. (reversible) (No11), encoded by GSTK1.
- 2.8935e-08 prot_P28161 [extracellular] + pmet_HMR_2107_REV [mitochondria] → 17beta-estradiol-2,3-quinone [mitochondria] + GSH [mitochondria]. (reversible) (No12), encoded by GSTM2.
- 2.0276e-07 prot_Q9H4Y5 [extracellular] + pmet_HMR_2107 [mitochondria] → 2-hydroxy-17beta-estradiol-4-S-glutathione [mitochondria]. (No2), encoded by GSTO2.
- 2.0276e-07 prot_P09211 [extracellular] + pmet_HMR_2107 [mitochondria] → 2-hydroxy-17beta-estradiol-4-S-glutathione [mitochondria]. (No3), encoded by GSTP1.
- 2.0276e-07 prot_Q99735 [extracellular] + pmet_HMR_2107 [mitochondria] → 2-hydroxy-17beta-estradiol-4-S-glutathione [mitochondria]. (No4), encoded by MGST2.
- 2.0276e-07 prot_O43708 [extracellular] + pmet_HMR_2107 [mitochondria] → 2-hydroxy-17beta-estradiol-4-S-glutathione [mitochondria]. (No5), encoded by GSTZ1.
- 2.0276e-07 prot_P09488 [extracellular] + pmet_HMR_2107 [mitochondria] → 2-hydroxy-17beta-estradiol-4-S-glutathione [mitochondria]. (No6), encoded by GSTM1.
- 2.0276e-07 prot_O14880 [extracellular] + pmet_HMR_2107 [mitochondria] → 2-hydroxy-17beta-estradiol-4-S-glutathione [mitochondria]. (No7), encoded by MGST3.
- 2.0276e-07 prot_P78417 [extracellular] + pmet_HMR_2107 [mitochondria] → 2-hydroxy-17beta-estradiol-4-S-glutathione [mitochondria]. (No8), encoded by GSTO1.
- 2.0276e-07 prot_Q03013 [extracellular] + pmet_HMR_2107 [mitochondria] → 2-hydroxy-17beta-estradiol-4-S-glutathione [mitochondria]. (No9), encoded by GSTM4.
- 2.0276e-07 prot_O15217 [extracellular] + pmet_HMR_2107 [mitochondria] → 2-hydroxy-17beta-estradiol-4-S-glutathione [mitochondria]. (No10), encoded by GSTA4.
- 2.0276e-07 prot_Q9Y2Q3 [extracellular] + pmet_HMR_2107 [mitochondria] → 2-hydroxy-17beta-estradiol-4-S-glutathione [mitochondria]. (No11), encoded by GSTK1.
- 2.0276e-07 prot_P28161 [extracellular] + pmet_HMR_2107 [mitochondria] → 2-hydroxy-17beta-estradiol-4-S-glutathione [mitochondria]. (No12), encoded by GSTM2.
- 2.8935e-08 prot_Q9H4Y5 [extracellular] + pmet_HMR_2096_REV [mitochondria] → 17beta-estradiol-3,4-quinone [mitochondria] + GSH [mitochondria]. (reversible) (No2), encoded by GSTO2.
- 2.8935e-08 prot_P09211 [extracellular] + pmet_HMR_2096_REV [mitochondria] → 17beta-estradiol-3,4-quinone [mitochondria] + GSH [mitochondria]. (reversible) (No3), encoded by GSTP1.
- 2.8935e-08 prot_Q99735 [extracellular] + pmet_HMR_2096_REV [mitochondria] → 17beta-estradiol-3,4-quinone [mitochondria] + GSH [mitochondria]. (reversible) (No4), encoded by MGST2.
- 2.8935e-08 prot_O43708 [extracellular] + pmet_HMR_2096_REV [mitochondria] → 17beta-estradiol-3,4-quinone [mitochondria] + GSH [mitochondria]. (reversible) (No5), encoded by GSTZ1.
- 2.8935e-08 prot_P09488 [extracellular] + pmet_HMR_2096_REV [mitochondria] → 17beta-estradiol-3,4-quinone [mitochondria] + GSH [mitochondria]. (reversible) (No6), encoded by GSTM1.
- 2.8935e-08 prot_O14880 [extracellular] + pmet_HMR_2096_REV [mitochondria] → 17beta-estradiol-3,4-quinone [mitochondria] + GSH [mitochondria]. (reversible) (No7), encoded by MGST3.
- 2.8935e-08 prot_P78417 [extracellular] + pmet_HMR_2096_REV [mitochondria] → 17beta-estradiol-3,4-quinone [mitochondria] + GSH [mitochondria]. (reversible) (No8), encoded by GSTO1.
- 2.8935e-08 prot_Q03013 [extracellular] + pmet_HMR_2096_REV [mitochondria] → 17beta-estradiol-3,4-quinone [mitochondria] + GSH [mitochondria]. (reversible) (No9), encoded by GSTM4.
- 2.8935e-08 prot_O15217 [extracellular] + pmet_HMR_2096_REV [mitochondria] → 17beta-estradiol-3,4-quinone [mitochondria] + GSH [mitochondria]. (reversible) (No10), encoded by GSTA4.
- 2.8935e-08 prot_Q9Y2Q3 [extracellular] + pmet_HMR_2096_REV [mitochondria] → 17beta-estradiol-3,4-quinone [mitochondria] + GSH [mitochondria]. (reversible) (No11), encoded by GSTK1.
- 2.8935e-08 prot_P28161 [extracellular] + pmet_HMR_2096_REV [mitochondria] → 17beta-estradiol-3,4-quinone [mitochondria] + GSH [mitochondria]. (reversible) (No12), encoded by GSTM2.

Subsystem: Estrogen metabolism